Pentose phosphate pathway in an organism or community that the file does not name
Subsystem of SRR9219937.asm1 (Gibbons-Lab/2021_microbiome_course_data), a genome-scale metabolic model of an organism or community that the file does not name. It holds 15 reactions and 27 genes.
The model file names no subsystems; reactions are grouped by the subsystem or pathway that their identifiers have in BiGG, VMH, KEGG or MetaCyc, so a group may be only a fragment of its pathway.

reaction | equation | compartment | EC | gene rule | PMID
G6PDH2r: Glucose 6-phosphate dehydrogenase | D-Glucose 6-phosphate + Nicotinamide adenine dinucleotide phosphate <=> 6-phospho-D-glucono-1,5-lactone + H+ + Nicotinamide adenine dinucleotide phosphate - reduced | cytosol | 1.1.1.363, 1.1.1.49 | k141_232_56 | -
PGL: 6-phosphogluconolactonase | 6-phospho-D-glucono-1,5-lactone + H2O => 6-Phospho-D-gluconate + H+ | cytosol | 3.1.1.31 | k141_17_3 or k141_18_87 or k141_232_56 or k141_77_57 | -
EDD: 6-phosphogluconate dehydratase | 6-Phospho-D-gluconate => 2-Dehydro-3-deoxy-D-gluconate 6-phosphate + H2O | cytosol | 4.2.1.12 | k141_102_16 or k141_232_55 or k141_83_8 | -
EDA: 2-dehydro-3-deoxy-phosphogluconate aldolase | 2-Dehydro-3-deoxy-D-gluconate 6-phosphate => Glyceraldehyde 3-phosphate + Pyruvate | cytosol | 4.1.2.14, 4.1.2.55 | k141_19_23 or k141_232_54 | -
TALA: Transaldolase | Glyceraldehyde 3-phosphate + Sedoheptulose 7-phosphate <=> D-Erythrose 4-phosphate + D-Fructose 6-phosphate | cytosol | 2.2.1.2 | k141_196_74 or k141_1_96 or k141_23_50 | -
FBA3: Sedoheptulose 1,7-bisphosphate D-glyceraldehyde-3-phosphate-lyase | Sedoheptulose 1,7-bisphosphate <=> Dihydroxyacetone phosphate + D-Erythrose 4-phosphate | cytosol | 4.1.2.13 | k141_141_67 or k141_180_24 or k141_194_63 or k141_214_50 | -
TKT2: Transketolase | D-Erythrose 4-phosphate + D-Xylulose 5-phosphate <=> D-Fructose 6-phosphate + Glyceraldehyde 3-phosphate | cytosol | 2.2.1.1 | k141_194_78 or k141_23_49 | -
TKT1: Transketolase | Alpha-D-Ribose 5-phosphate + D-Xylulose 5-phosphate <=> Glyceraldehyde 3-phosphate + Sedoheptulose 7-phosphate | cytosol | 2.2.1.1 | k141_194_78 or k141_23_49 | -
PFK_3: Phosphofructokinase (s7p) | ATP + Sedoheptulose 7-phosphate => ADP + H+ + Sedoheptulose 1,7-bisphosphate | cytosol | 2.7.1.11 | k141_1_66 | -
SBP: Sedoheptulose-bisphosphatase | H2O + Sedoheptulose 1,7-bisphosphate => Phosphate + Sedoheptulose 7-phosphate | cytosol | 3.1.3.11, 3.1.3.37 | k141_1_75 | -
GND: Phosphogluconate dehydrogenase | 6-Phospho-D-gluconate + Nicotinamide adenine dinucleotide phosphate => CO2 + Nicotinamide adenine dinucleotide phosphate - reduced + D-Ribulose 5-phosphate | cytosol | 1.1.1.351, 1.1.1.44 | k141_141_53 or k141_193_2 | -
RPE: Ribulose 5-phosphate 3-epimerase | D-Ribulose 5-phosphate <=> D-Xylulose 5-phosphate | cytosol | 5.1.3.1 | k141_216_36 or k141_53_42 | -
RPI: Ribose-5-phosphate isomerase | Alpha-D-Ribose 5-phosphate <=> D-Ribulose 5-phosphate | cytosol | 5.3.1.6 | k141_194_50 or k141_216_31 | -
G6PI: Glucose 6 phosphate isomerase | D-Glucose 6-phosphate <=> Beta D glucose 6 phosphate | cytosol | 5.1.3.15, 5.3.1.9 | k141_216_102 | -
G6PBDH: Beta-D-Glucose-6-phosphate NADP+ 1-oxoreductase | Beta D glucose 6 phosphate + Nicotinamide adenine dinucleotide phosphate => 6-phospho-D-glucono-1,5-lactone + H+ + Nicotinamide adenine dinucleotide phosphate - reduced | cytosol | 1.1.1.363, 1.1.1.49 | k141_232_56 | -